Benzoate degradation - Ochrobactrum sp. EEELCW01
KEGG pathway ocl00362
Organism: Ochrobactrum sp. EEELCW01 (Prokaryotes > Bacteria > Alphaproteobacteria > Ochrobactrum)
The steps and any description are KEGG's general ones. This genome's genes are matched to them by orthology.
Only part of this genome's gene assignments is listed here.
Class: Metabolism > Xenobiotics biodegradation and metabolism

[Reactions]
* 2-Oxo-2,3-dihydrofuran-5-acetate => 3-Oxoadipate. 2-Oxo-2,3-dihydrofuran-5-acetate + H2O <=> 3-Oxoadipate (R02991, EC 3.1.1.24). Catalysed by 3-oxoadipate enol-lactonase: pcaD (GTN27_16800).
* 3-Oxoadipyl-CoA => Succinyl-CoA + Acetyl-CoA. Succinyl-CoA + Acetyl-CoA <=> CoA + 3-Oxoadipyl-CoA (R00829, EC 2.3.1.174). Catalysed by 3-oxoadipyl-CoA thiolase: pcaF (GTN27_15050), pcaF (GTN27_16835).
* 3,4-Dihydroxybenzoate => 3-Carboxy-cis,cis-muconate. 3,4-Dihydroxybenzoate + Oxygen <=> 3-Carboxy-cis,cis-muconate (R01631, EC 1.13.11.3). Catalysed by protocatechuate 3,4-dioxygenase, alpha subunit: pcaG (GTN27_16785); protocatechuate 3,4-dioxygenase, beta subunit: pcaH (GTN27_16790).
* 2-Carboxy-2,5-dihydro-5-oxofuran-2-acetate <=> 2-Oxo-2,3-dihydrofuran-5-acetate. 2-Carboxy-2,5-dihydro-5-oxofuran-2-acetate <=> 2-Oxo-2,3-dihydrofuran-5-acetate + CO2 (R03470, EC 4.1.1.44). Catalysed by 4-carboxymuconolactone decarboxylase: pcaC (GTN27_16795).
* 4-Hydroxybenzoate <=> 3,4-Dihydroxybenzoate. 4-Hydroxybenzoate + Oxygen + NADPH + H+ <=> 3,4-Dihydroxybenzoate + NADP+ + H2O (R01298, EC 1.14.13.2). Catalysed by p-hydroxybenzoate 3-monooxygenase: pobA (GTN27_16810).
* 3-Hydroxypimeloyl-CoA => 3-Oxopimeloyl-CoA. 3-Hydroxypimeloyl-CoA + NAD+ <=> 3-Oxopimeloyl-CoA + NADH + H+ (R05305, EC 1.1.1.35). Catalysed by 3-hydroxyacyl-CoA dehydrogenase / enoyl-CoA hydratase / 3-hydroxybutyryl-CoA epimerase: GTN27_15000.
* Glutaryl-CoA => Crotonoyl-CoA. Glutaryl-CoA + Electron-transferring flavoprotein <=> Crotonoyl-CoA + Reduced electron-transferring flavoprotein + CO2 (R02488, EC 1.3.8.6). Catalysed by glutaryl-CoA dehydrogenase: GTN27_05875.
* Crotonoyl-CoA => (S)-3-Hydroxybutanoyl-CoA. (S)-3-Hydroxybutanoyl-CoA <=> Crotonoyl-CoA + H2O (R03026, EC 4.2.1.17). Catalysed by enoyl-CoA hydratase: GTN27_12640; 3-hydroxyacyl-CoA dehydrogenase / enoyl-CoA hydratase / 3-hydroxybutyryl-CoA epimerase: GTN27_15000.
* Acetoacetyl-CoA => Acetyl-CoA. 2 Acetyl-CoA <=> CoA + Acetoacetyl-CoA (R00238, EC 2.3.1.9). Catalysed by acetyl-CoA C-acetyltransferase: GTN27_10615, GTN27_14995, GTN27_19205.
